iJN678 (mtefagh/sparseQFCA.jl), a genome-scale metabolic model of an organism or community that the file does not name: subsystems with one or two reactions (part 1 of 2)
The model file names no subsystems; reactions are grouped by the subsystem or pathway that their identifiers have in BiGG, VMH, KEGG or MetaCyc, so a group may be only a fragment of its pathway.

- 0.0248167 1,2-Diacyl-sn-glycerol (dihexadecanoyl, n-C16:0) [cytosol] + 0.258201 1,2-Diacyl-sn-glycerol (dihexadec-9-enoyl, n-C16:1) [cytosol] + 1.63591 1,2-Diacyl-sn-glycerol (dioctadecanoyl, n-C18:0) [cytosol] + 0.48135 1,2-Diacyl-sn-glycerol (dioctadec-9-enoyl, n-C18 1) [cytosol] + 0.48135 1,2-Diacyl-sn-glycerol (dioctadec-11-enoyl, n-C18:1) [cytosol] + 0.0754284 1,2-Diacyl-sn-glycerol (dioctadec-9-12-dienoyl, n-C18 2) [cytosol] + 2.04391 1,2-Diacyl-sn-glycerol (dioctadec-6-9-12-trienoyl, n-C18 3) [cytosol] + 2.88236 1,2-Diacyl-sn-glycerol (dioctadec-9-12-15-trienoyl, n-C18 3) [cytosol] + 0.000460009 1,2-Diacyl-sn-glycerol (dioctadec-6-9-12-15-tetraenoyl, n-C18 4) [cytosol] + 5.55112e-17 1-octadec-6-9-12-15-tetraenoyl-sn-glycerol 3-phosphate [cytosol] + 3.46945e-18 1-octadec-6-9-12trienoyl-sn-glycerol 3-phosphate [cytosol] + 3.46945e-18 1-octadec-9-12-dienoyl-sn-glycerol 3-phosphate [cytosol] + 0.020762 Meso-2,6-Diaminoheptanedioate [cytosol] + 2.22045e-16 2 Amino 4 hydroxy 6 hydroxymethyl 7 8 dihydropteridine C7H9N5O2 [cytosol] + 7.11565 2-Hydroxy-3-oxopropanoate [cytosol] + 3.02356 2-Methyl-6-phytylquinol [cytosol] + 1.13533 3-(4-Hydroxyphenyl)pyruvate [cytosol] + 2.1684e-19 3-Carboxy-2-hydroxy-4-methylpentanoate [cytosol] + 2.1684e-19 3-Dehydroquinate [cytosol] + 2.1684e-19 (R)-3-Hydroxydodecanoyl-[acyl-carrier protein] [cytosol] + 0.0209034 (R)-3-Hydroxytetradecanoyl-[acyl-carrier protein] [cytosol] + 2.1684e-19 R-3-hydroxypalmitoyl-[acyl-carrier protein] [cytosol] + 0.897733 3-Methyl-2-oxobutanoate [cytosol] + 2.1684e-19 3-Oxooctanoyl-[acyl-carrier protein] [cytosol] + 8.67362e-19 3-Oxooctadecanoyl-[acyl-carrier protein] [cytosol] + 4.33681e-19 4-(cytidine 5'-diphospho)-2-C-methyl-D-erythritol [cytosol] + 2.1684e-19 5-amino-1-(5-phospho-D-ribosyl)imidazole-4-carboxylate [cytosol] + 0.00876152 5-Amino-4-oxopentanoate [cytosol] + 6-phospho-D-glucono-1,5-lactone [cytosol] + 0.0226407 Acetyl-CoA [cytosol] + 8.67362e-19 N-Acetyl-D-glucosamine 1-phosphate [cytosol] + 0.00124144 Acetoacetyl-ACP [cytosol] + 4.44089e-16 Adenosyl cobyrinate diamide [cytosol] + Adenosine [cytosol] + 0.21031 ADPglucose C16H23N5O15P2 [cytosol] + 2.1684e-19 5-amino-1-(5-phospho-D-ribosyl)imidazole [cytosol] + 0.159969 2-Oxoglutarate [cytosol] + 0.0306776 D-Alanine [cytosol] + 0.0306776 L-Alanine [cytosol] + 3.46945e-18 D-Alanyl-D-alanine [cytosol] + 1.0842e-19 (S)-2-Acetolactate [cytosol] + 58.3794 S-Adenosyl-L-methionine [cytosol] + 1.01289 L-Arginine [cytosol] + 3.12809 L-Aspartate [cytosol] + 0.00257383 L-Aspartate 4-semialdehyde [cytosol] + 39.6776 ATP C10H12N5O13P3 [cytosol] + 5.55112e-17 Beta-Cryptoxanthin [cytosol] + 0.324137 Beta-Carotene [cytosol] + 0.00165437 Carbamoyl phosphate [cytosol] + 3.46945e-18 Cis-dec-3-enoyl-[acyl-carrier protein] (n-C10:1) [cytosol] + 5.55112e-17 CDP-1,2-dioctadec-9-12-15-trienoylglycerol [cytosol] + 0.899324 Chorismate [cytosol] + 6.94111 Cob(II)yrinate a,c diamide [cytosol] + 2.31045 Co2+ [cytosol] + 3.46945e-18 Coproporphyrinogen III [cytosol] + 1041.06 CTP C9H12N3O14P3 [cytosol] + 3.19834 L-Cysteine [cytosol] + 0.226491 Dihydroxyacetone phosphate [cytosol] + 1.73283 6,7-Dimethyl-8-(1-D-ribityl)lumazine [cytosol] + 0.0115243 Dimethylallyl diphosphate [cytosol] + 3.46945e-18 DTDP C10H13N2O11P2 [cytosol] + 33.4715 Delta-Tocopherol [cytosol] + 0.0195423 DUDP C9H11N2O11P2 [cytosol] + 0.0243479 Divinylprotochlorophyllide [cytosol] + 0.00131099 D-Erythrose 4-phosphate [cytosol] + 0.00511293 D-Fructose 6-phosphate [cytosol] + 2.40676 Reduced ferredoxin [cytosol] + 0.701925 Fe2+ [cytosol] + 2.1684e-19 N2-Formyl-N1-(5-phospho-D-ribosyl)glycinamide [cytosol] + 1.3106 FMN C17H19N4O9P [cytosol] + 2 Ferrocytochrome c6 [periplasm] + 10.7956 Farnesyl diphosphate [cytosol] + 0.00282503 D-Glucose 1-phosphate [cytosol] + 1.02774e-14 D-Glucosamine 6-phosphate [cytosol] + 0.00900084 Gamma-Carotene [cytosol] + 0.109092 Geranylgeranyl diphosphate C20H33O7P2 [cytosol] + 15.7083 L-Glutamine [cytosol] + 4.33681e-19 L-Glutamate 1-semialdehyde [cytosol] + 3.46945e-18 D-Glutamate [cytosol] + 2.3153 Glycine [cytosol] + 525.733 Glycerol 3-phosphate [cytosol] + 0.10218 Gamma-Tocopherol [cytosol] + 4.04899 GTP C10H12N5O14P3 [cytosol] + 1076.35 H2O [cytosol] + 0.0127838 Hydrogen sulfide [cytosol] + 422.465 H+ [cytosol] + 0.000175213 Bicarbonate [cytosol] + 0.197161 Cis-hexadec-9-enoyl-[acyl-carrier protein] (n-C16:1) [cytosol] + 1.15685 Heme O C49H56FeN4O5 [cytosol] + 0.00545053 L-Homoserine [cytosol] + 2.77556e-17 Iminoaspartate [cytosol] + 0.00405579 IMP C10H11N4O8P [cytosol] + 77.1438 Isopentenyl diphosphate [cytosol] + 0.136732 Malonyl-[acyl-carrier protein] [cytosol] + 1.86042e-09 Malonyl CoA C24H33N7O19P3S [cytosol] + 5,10-Methenyltetrahydrofolate [cytosol] + 0.00641051 Magnesium [cytosol] + 0.0147472 1,2-Diacyl-3-beta-D-galactosyl-sn-glycerol (n-C16) [cytosol] + 0.179998 1,2-Diacyl-3-beta-D-galactosyl-sn-glycerol (n-C16 1) [cytosol] + 0.261921 1,2-Diacyl-3-beta-D-galactosyl-sn-glycerol (n-C18 0) [cytosol] + 0.677116 1,2-Diacyl-3-beta-D-galactosyl-sn-glycerol (n-C18 1) [cytosol] + 0.677116 1,2-Diacyl-3-beta-D-galactosyl-sn-glycerol (n-C18 1) [cytosol] + 0.0628274 1,2-Diacyl-3-beta-D-galactosyl-sn-glycerol (n-C18 2) [cytosol] + 0.0248424 1,2-Diacyl-3-beta-D-galactosyl-sn-glycerol (n-C18 3) [cytosol] + 1.10243 1,2-Diacyl-3-beta-D-galactosyl-sn-glycerol (n-C18 3) [cytosol] + 0.337819 1,2-Diacyl-3-beta-D-galactosyl-sn-glycerol (n-C18 4) [cytosol] + 0.915246 5,10-Methylenetetrahydrofolate [cytosol] + 3.46945e-18 Magnesium protoporphyrin [cytosol] + 11.1457 NADH [cytosol] + 7.17096 NADPH [cytosol] + 2.77556e-17 Nicotinate D-ribonucleotide [cytosol] + 3.45223 O2 [cytosol] + 0.5 O2 [periplasm] + 2.1684e-19 Octanoyl-ACP (n-C8:0ACP) [cytosol] + 0.837782 Octadecanoyl-ACP (n-C18:0ACP) [cytosol] + 0.162376 Cis-octadec-11-enoyl-[acyl-carrier protein] (n-C18:1) [cytosol] + 0.728944 OctadecatetraenoilACP [cytosol] + 0.0295593 G-linolenoilACP [cytosol] + 0.707349 A-lineloyl-ACP (n-C18 3ACP) [cytosol] + 0.129882 Linoleoyl-ACP (n-C18 2ACP) [cytosol] + 0.216845 Cis-octadec-9-enoyl-[acyl-carrier protein] (n-C18 1) [cytosol] + 2.1684e-19 Orotidine 5'-phosphate [cytosol] + 0.0651858 1,2-dihexadecanoyl-sn-glycerol 3-phosphate [cytosol] + 3.78676 1,2-dihexadec-9-enoyl-sn-glycerol 3-phosphate [cytosol] + 2.00186 1,2-dioctadecanoyl-sn-glycerol 3-phosphate [cytosol] + 1.02416 1,2-dioctadec-9-enoyl-sn-glycerol 3-phosphate [cytosol] + 1.02416 1,2-dioctadec-11-enoyl-sn-glycerol 3-phosphate [cytosol] + 0.103649 1,2-dioctadec-9-12-dienoyl-sn-glycerol 3-phosphate [cytosol] + 515.956 1,2-dioctadec-6-9-12-trienoyl-sn-glycerol 3-phosphate [cytosol] + 1.02233 1,2-dioctadec-9-12-15-trienoyl-sn-glycerol 3-phosphate [cytosol] + 515.956 1,2-dioctadec-6-9-12-15-tetraenoyl-sn-glycerol 3-phosphate [cytosol] + 0.014742 Palmitoyl-ACP (n-C16:0ACP) [cytosol] + 0.0230737 Phosphoenolpyruvate [cytosol] + 515.956 Phosphatidylglycerophosphate (dioctadec-6-9-12-trienoyl, n-C18 3) [cytosol] + 1.31602 Phytyl diphosphate [cytosol] + 0.385998 Protoheme C34H30FeN4O4 [cytosol] + 1.0842e-19 Phosphate [periplasm] + 0.0876152 Porphobilinogen [cytosol] + 0.00500642 Prephenate [cytosol] + 0.7716 Protoporphyrin [cytosol] + 4.44089e-16 Inorganic triphosphate [cytosol] + 1.76823e-08 Plastoquinone [periplasm] + 9.40382e-13 Plastoquinone [thylakoid lumen] + 4.33681e-19 5-Phospho-beta-D-ribosylamine [cytosol] + 8.67362e-19 N-(5-Phospho-D-ribosyl)anthranilate [cytosol] + 4.44089e-16 Precorrin 5 [cytosol] + 4.44089e-16 Precorrin 6B [cytosol] + Cyanophycin (multi-Larginyl-poli [L--aspartic acid]) polimer (n) [cytosol] + 0.242999 5-Phospho-alpha-D-ribose 1-diphosphate [cytosol] + 0.0636082 Putrescine [cytosol] + 2.44249e-15 D-Ribulose 1,5-bisphosphate [cytosol] + 2.64698e-23 Sedoheptulose 1,7-bisphosphate [cytosol] + 5.55112e-17 O-Succinylbenzoyl-CoA [cytosol] + 0.0183009 L-Serine [cytosol] + 1.41944e-15 N-Succinyl-2-L-amino-6-oxoheptanedioate [cytosol] + 0.0130763 Sulfite [cytosol] + 5.53829e-05 Sulfate [cytosol] + 1.45661e-13 Spermidine [periplasm] + 1.06806e-06 Succinyl-CoA [cytosol] + 163.657 Sucrose C12H22O11 [extracellular space] + 3.46945e-18 Cis-tetradec-7-enoyl-[acyl-carrier protein] (n-C14:1) [cytosol] + 0.0236044 Trans-Dec-2-enoyl-[acyl-carrier protein] [cytosol] + 2.31454 L-Threonine [cytosol] + 2.8622 Oxidized thioredoxin [cytosol] + 4.33681e-19 TRNA (Glu) [cytosol] + 0.0306776 UDP-2,3-bis(3-hydroxytetradecanoyl)glucosamine [cytosol] + 1.73472e-18 UDP-3-O-(3-hydroxytetradecanoyl)-N-acetylglucosamine [cytosol] + 0.0460164 UDP-N-acetyl-D-glucosamine [cytosol] + 3.46945e-18 UDP-N-acetylmuramoyl-L-alanine [cytosol] + 0.0131105 UDPglucose [cytosol] + 13.4824 UDPgalactose [cytosol] + 5.0996 UDP-6-sulfoquinovose [cytosol] + 0.319772 UMP C9H11N2O9P [cytosol] + 2.31394 Uroporphyrinogen III [cytosol] + 1.59872e-14 Uracil [cytosol] + 0.333333 Urea CH4N2O [extracellular space] + 0.00793796 UTP C9H11N2O15P3 [cytosol] + 0.0493256 Zeta-Carotene [cytosol] -> 0.997148 10-Formyltetrahydrofolate [cytosol] + 1.38778e-17 1-octadec-9-enoyl-sn-glycerol 3-phosphate [cytosol] + 5.55112e-17 1-octadecanoyl-sn-glycerol 3-phosphate [cytosol] + 2.1684e-19 (S)-2-[5-Amino-1-(5-phospho-D-ribosyl)imidazole-4-carboxamido]succinate [cytosol] + 1.11022e-16 2 Amino 4 hydroxy 6 hydroxymethyl 7 8 dihydropteridine diphosphate C7H8N5O8P2 [cytosol] + 1.11022e-16 2-Dehydropantoate [cytosol] + 2.1684e-19 2-Isopropylmaleate [cytosol] + 4.33681e-19 2-phospho-4-(cytidine 5'-diphospho)-2-C-methyl-D-erythritol [cytosol] + 6.66134e-16 2-Phosphoglycolate [cytosol] + 6.93889e-18 (R)-3-hydroxy-cis-vacc-11-enoyl-[acyl-carrier protein] [cytosol] + 2.1684e-19 (R)-3-Hydroxyoctanoyl-[acyl-carrier protein] [cytosol] + 8.67362e-19 (R)-3-Hydroxyoctadecanoyl-[acyl-carrier protein] [cytosol] + 3.46945e-18 3-oxo-cis-dodec-5-enoyl-[acyl-carrier protein] [cytosol] + 3.46945e-18 3-oxo-cis-myristol-7-eoyl-[acyl-carrier protein] [cytosol] + 3.46945e-18 3-oxo-cis-palm-9-eoyl-[acyl-carrier protein] [cytosol] + 2.1684e-19 3-Oxododecanoyl-[acyl-carrier protein] [cytosol] + 2.1684e-19 3-Oxotetradecanoyl-[acyl-carrier protein] [cytosol] + 4.21885e-15 3-Phospho-D-glycerate [cytosol] + 0.000982755 4-Methyl-2-oxopentanoate [cytosol] + 1.73283 4-(1-D-Ribitylamino)-5-aminouracil [cytosol] + 2.22045e-16 5-Amino-6-(5'-phosphoribitylamino)uracil [cytosol] + 1.38778e-17 5-Methylthioadenosine [cytosol] + 3.20712 ACP [cytosol] + 2.3403 Acetate [cytosol] + 8.67362e-19 O Acetyl L homoserine C6H11NO4 [cytosol] + 4.44089e-16 Adenosyl-cobyric acid [cytosol] + 1.0765 Adenine [cytosol] + 2.3137 Adenosylcobalamin [cytosol] + 31.0961 ADP C10H12N5O10P2 [cytosol] + 58.3029 S-Adenosyl-L-homocysteine [cytosol] + 0.00635692 5-Amino-1-(5-Phospho-D-ribosyl)imidazole-4-carboxamide [cytosol] + 3.02172 AMP C10H12N5O7P [cytosol] + 8.67362e-19 Anthranilate [cytosol] + L-Asparagine [cytosol] + 1.96002 Alpha-Tocopherol [cytosol] + 35.6372 Beta-Tocopherol [cytosol] + 0.004512 Calcium [cytosol] + 0.10984 Calcium [periplasm] + 2.1684e-19 N-Carbamoyl-L-aspartate [cytosol] + 0.895704 CDP C9H12N3O11P2 [cytosol] + 515.956 CDP-1,2-dioctadec-6-9-12-trienoylglycerol [cytosol] + 3.46945e-18 Chlorophyllide a [cytosol] + 0.0243479 Chlorophyll a [cytosol] + 524.211 CMP C9H12N3O8P [cytosol] + 6.94111 Cob(I)yrinate a,c diamide [cytosol] + 9.66362 CO2 [cytosol] + CO2 [periplasm] + 0.918346 CoA [cytosol] + 0.155391 Co2+ [periplasm] + 0.171528 Copper [cytosol] + Cyanophycin (multi-Larginyl-poli [L--aspartic acid]) polimer (n+2) [cytosol] + 3.46945e-18 DADP C10H12N5O9P2 [cytosol] + 0.0196099 DATP C10H12N5O12P3 [cytosol] + 0.024845 Digalactosyl-diacylglycerol(n-C16) [cytosol] + 0.336391 Digalactosyl-diacylglycerol(n-C16 1) [cytosol] + 1.45258 Digalactosyl-diacylglycerol(n-C18 0) [cytosol] + 1.11154 Digalactosyl-diacylglycerol(n-C18 1) [cytosol] + 1.11154 Digalactosyl-diacylglycerol(n-C18 1) [cytosol] + 0.097319 Digalactosyl-diacylglycerol(n-C18 2) [cytosol] + 0.0447412 Digalactosyl-diacylglycerol(n-C18 3) [cytosol] + 3.4088 Digalactosyl-diacylglycerol(n-C18 3) [cytosol] + 0.824698 Digalactosyl-diacylglycerol(n-C18 4) [cytosol] + 3.46945e-18 DGDP C10H12N5O10P2 [cytosol] + 0.0214161 DGTP C10H12N5O13P3 [cytosol] + 0.578657 7,8-Dihydrofolate [cytosol] + 5.55112e-17 1,4-Dihydroxy-2-naphthoate [cytosol] + 1.11022e-16 Dihydroneopterin monophosphate [cytosol] + 5.55112e-17 Deamino-NAD+ [cytosol] + 3.46945e-18 DTMP C10H13N2O8P [cytosol] + 0.0195423 DTTP C10H13N2O14P3 [cytosol] + 0.204891 Echinenone [cytosol] + 2.3106 FAD [cytosol] + 2.40676 Oxidized ferredoxin [cytosol] + 0.0756978 Iron (Fe3+) [cytosol] + 1.38778e-17 Iron (Fe3+) [periplasm] + 2 Ferricytochrome c6 [periplasm] + 2.31085 Formate [cytosol] + 4.33681e-19 2-(Formamido)-N1-(5-phospho-D-ribosyl)acetamidine [cytosol] + 0.00364222 Fumarate [cytosol] + 0.0043545 Glyceraldehyde 3-phosphate [cytosol] + 1.02774e-14 D-Glucosamine 1-phosphate [cytosol] + 4.33681e-19 N1-(5-Phospho-D-ribosyl)glycinamide [cytosol] + 1.11022e-16 Glycolaldehyde [cytosol] + 0.138878 GDP C10H12N5O11P2 [cytosol] + 12.6394 L-Glutamate [cytosol] + 4.44089e-16 Gamma-L-Glutamyl-L-cysteine [cytosol] + 4.33681e-19 L-Glutamyl-tRNA(Glu) [cytosol] + 7.11565 (R)-Glycerate [cytosol] + 0.578018 Glycolate C2H3O3 [cytosol] + 0.21031 Glycogen C6H10O5 [cytosol] + 2.15546 GMP C10H12N5O8P [cytosol] + 2.3137 Reduced glutathione [cytosol] + 0.00288221 1-hydroxy-2-methyl-2-(E)-butenyl 4-diphosphate [cytosol] + 0.228146 Hydrogen peroxide [cytosol] + H2O [periplasm] + 1.96286 H+ [periplasm] + 0.00530566 L-Homocysteine [cytosol] + 2.3137 Heme A C49H55FeN4O6 [cytosol] + 0.00602408 L-Histidine [cytosol] + 0.00178599 L-Isoleucine [cytosol] + 0.00304939 Potassium [cytosol] + 0.0204517 Lipid A Disaccharide [cytosol] + 3.46945e-18 2,3-Bis(3-hydroxytetradecanoyl)-beta-D-glucosaminyl 1-phosphate [cytosol] + 0.0026789 L-Lysine [cytosol] + 0.170339 Manganese [cytosol] + 0.170322 Molybdate [cytosol] + 0.0243479 Magnesium protoporphyrin monomethyl ester [cytosol] + 0.136244 Sodium [cytosol] + 10.2171 NAD+ [cytosol] + 8.32607 NADP+ [cytosol] + 6.93889e-18 Neurosporene [cytosol] + 1.25046 Ammonium [cytosol] + 0.0204517 Peptidoglycan subunit of Synechocystis sp. PCC8603 [periplasm] + 0.0645227 Phosphatidylglycerol (dihexadecanoyl, n-C16:0) [cytosol] + 3.78489 Phosphatidylglycerol (dihexadec-9-enoyl, n-C16:1) [cytosol] + 1.88195 Phosphatidylglycerol (dioctadecanoyl, n-C18:0) [cytosol] + 1.01118 Phosphatidylglycerol (dioctadec-9-enoyl, n-C18 1) [cytosol] + 1.01118 Phosphatidylglycerol (dioctadec-11-enoyl, n-C18:1) [cytosol] + 0.0995612 Phosphatidylglycerol (dioctadec-9-12-dienoyl, n-C18 2) [cytosol] + 515.956 Phosphatidylglycerol (dioctadec-6-9-12-trienoyl, n-C18 3) [cytosol] + 0.398514 Phosphatidylglycerol (dioctadec-9-12-15-trienoyl, n-C18 3) [cytosol] + 515.956 Phosphatidylglycerol (dioctadec-6-9-12-15-tetraenoyl, n-C18 4) [cytosol] + 0.00279303 L-Phenylalanine [cytosol] + 0.313766 Phylloquinone [cytosol] + 8.67362e-19 Phenylpyruvate [cytosol] + 0.0493256 All-trans-Phytoene [cytosol] + 1066.62 Phosphate [cytosol] + 1135.29 Diphosphate [cytosol] + 1.76823e-08 Plastoquinol [periplasm] + 9.40382e-13 Plastoquinol [thylakoid lumen] + 4.44089e-16 Precorrin 6A [cytosol] + 0.890748 Pyruvate [cytosol] + 2.77556e-17 Quinolinate [cytosol] + Alpha-D-Ribose 5-phosphate [cytosol] + 0.15522 Riboflavin C17H20N4O6 [cytosol] + 0.42239 D-Ribulose 5-phosphate [cytosol] + 2.64698e-23 Sedoheptulose 7-phosphate [cytosol] + 1.419e-15 N-Succinyl-LL-2,6-diaminoheptanedioate [cytosol] + 0.0765025 Spermidine [cytosol] + 0.0215999 Sulfoquinovosyldiacylglycerol (n-C16 0) [cytosol] + 0.186968 Sulfoquinovosyldiacylglycerol (n-C16 1) [cytosol] + 0.98401 Sulfoquinovosyldiacylglycerol (n-C18 0) [cytosol] + 0.168151 Sulfoquinovosyldiacylglycerol (n-C18 1) [cytosol] + 0.168151 Sulfoquinovosyldiacylglycerol (n-C18 1) [cytosol] + 0.0632578 Sulfoquinovosyldiacylglycerol (n-C18 2) [cytosol] + 2.04371 Sulfoquinovosyldiacylglycerol (n-C18 3) [cytosol] + 1.47602 Sulfoquinovosyldiacylglycerol (n-C18 3) [cytosol] + 1e-06 Sulfoquinovosyldiacylglycerol (n-C18 4) [cytosol] + 1.05038e-06 Succinate [cytosol] + 7.58563e-08 Sucrose C12H22O11 [cytosol] + 163.657 Sucrose C12H22O11 [periplasm] + 0.917459 5,6,7,8-Tetrahydrofolate [cytosol] + 2.8622 Reduced thioredoxin [cytosol] + 0.00723671 L-Tryptophan [cytosol] + 0.139161 L-Tyrosine [cytosol] + 3.46945e-18 UDP-N-acetyl-3-O-(1-carboxyvinyl)-D-glucosamine [cytosol] + 9.63863 Undecaprenyl diphosphate [cytosol] + 3.46945e-18 Undecaprenyl phosphate [cytosol] + 19.0012 UDP C9H11N2O12P2 [cytosol] + 0.0128943 Urea CH4N2O [cytosol] + 0.333333 Urea CH4N2O [periplasm] + 0.00166335 L-Valine [cytosol] + 0.0032651 Xanthosine 5'-phosphate [cytosol] + 0.177573 Zeaxanthin [cytosol] + 0.003008 Zinc [cytosol] + 0.16852 Zinc [periplasm]. 4 Hydroxyphenylpyruvateoxygen oxidoreductase (EC 1.13.11.27), encoded by ppd and fabZ and fabZ and fabZ and fabZ and fabZ and fabZ and fabZ and fabZ and fabZ and fabZ and fabZ and fabZ and fabG and fabG and fabG and fabG and fabG and fabG and fabG and fabG and fabG and fabG and fabG and fabG and fabF and fabF and fabF and fabF and fabF and fabF and fabF and fabF and fabF and fabF and fabF and cobU and accA and accB and accC and accD and ilvB and ilvG and ilvN and ilvB and ilvG and ilvN and slr0887 and cbiB and cbiP and slr0636 and cysC and purB and purB and purA and speB and sll1848 and sll1848 and sll1848 and sll1848 and sll1848 and sll1848 and sll1848 and sll1848 and sll1848 and purH and purE and purK and ddlA and alr and trpD and trpE and trpG and ribG and speA and asd and panD and pyrB and lysC and nadB and hisG and bhy and bhy and crtO and cysQ and pma1 and sll0711 and aroH and aroC and chlG and cobN and hemF and slr1950 and ctaC and ctaD and ctaE and slr2002 and cobA and cysM and cbiM and sll0384 and sll0385 and lysA and dapF and cdsA and cdsA and cdsA and cdsA and cdsA and cdsA and cdsA and cdsA and cdsA and ribA and ccmA and desA and desB and desD_des6_ and desD_des6_ and desC_des9_ and slr1508 and slr1508 and slr1508 and slr1508 and slr1508 and slr1508 and slr1508 and slr1508 and slr1508 and ilvD and ilvD and dapB and dapA and folP and menA and slr1626 and pyrD and pyrC and ribG and aroB and eno and crtE and gerCb and slr0553 and sll0506 and slr0379 and sll0019 and sll1945 and envM and envM and envM and envM and envM and envM and envM and envM and envM and envM and envM and envM and hemH and sll1392 and hitB and sll1878 and sufA and slr1882 and folK and crtE and glmU and hemL and sll1973 and sll1973 and sll1973 and sll1973 and sll1973 and sll1973 and sll1973 and sll1973 and sll1973 and purT and slr0091 and glmS and sll1091 and gmk and glgA and ggt and purF and murI and hemA and gltX and gnd and pys and gshB and folE and ribA and sll1898 and ctaB and slr1736 and hisD and hemC and folK and thrA and thrB and hisC and entC and hisH and hisB and trpC and ilvE and purH and guaB and leuB and leuC and leuD and leuC and leuD and leuA and ilvC and ilvC and ntpJ and sll0493 and slr1508 and lpxB and fabD and gcpE and slr1542 and slr0951 and mgtE and slr1508 and slr1508 and slr1508 and slr1508 and slr1508 and slr1508 and slr1508 and slr1508 and slr1508 and mntA and mntB and mntC and modA and sll0739 and panB and sll0418 and chlD and chlH and chlI and chlM and sll0135 and folD and slr1938 and slr0400 and nadE and slr1727 and ndkR and ndkR and ndkR and slr0787 and nadC and menB and pyrF and umpS and menD and panC_kcy and mraY and cysH and cbiF and cbiH and cbiL and slr0252 and cbiE and slr1467 and sll1758 and devB and pgsA and pgsA and pgsA and pgsA and pgsA and pgsA and pgsA and pgsA and pgsA and sll0480 and pys and pys and pstA and pstB and pstC and sphX and slr0812 and pcr and hemB and dfp and ppk and sll1758 and dfp and tyrA and pheA and slr1790 and slr0488 and ftsI and purD and purM and trpF and hisI and purC and hisI and purL and hisA and aroA and kdtB and nadA and cbiA and rbcL and rbcS and slr1882 and ribH and ribC and rbcL and rbcS and nrdA and slr0591 and nrdA and slr0591 and met3 and glpX and sll0938 and cysE and ilvA and menD and aroE and aroK and sqdB and slr0384 and slr0384 and slr0384 and slr0384 and slr0384 and slr0384 and slr0384 and slr0384 and slr0384 and menE and sll0409 and frdA and sdhB and frdA and sdhB and sucC and sucD and ggtA and slr0529 and slr0530 and slr0531 and sir and cysA and cysT and cysW and sbpA and ilvA and hisC and thrC and sll1635 and erg6 and erg6 and slr1737 and slr1737 and slr0600 and trpA and trpB and mmsB and sll0480 and lpxD and murE and lpxA and murZ and glmU and murG and murD and murC and slr1424 and sll0210 and sll0506 and galE and murF and lpxC and panC_kcy and cysG and hemD and hemE and upp and ureA and ureB and ureC and ureD and ureE and ureF and ureG and slr0379 and ilvE and crtQ and crtQ and slr0798 and slr2044 and slr2045 and zntC.
Subsystem: Tyrosine metabolism

- 1.42109e-14 2-Hydroxy-3-oxopropanoate [cytosol] + 4.44089e-16 3-(4-Hydroxyphenyl)pyruvate [cytosol] + 1.76173 ATP C10H12N5O13P3 [cytosol] + Cyanophycin (multi-Larginyl-poli [L--aspartic acid]) polimer (n+2) [cytosol] + 4.44089e-16 L-Glutamate [cytosol] + 5.57275 H2O [cytosol] + 4.08562e-14 H+ [periplasm] + 1.42109e-14 NADH [cytosol] + 4.22773e-13 NADPH [cytosol] + 882 Plastoquinone [thylakoid lumen] + 1.33227e-15 5-Phospho-alpha-D-ribose 1-diphosphate [cytosol] + 4.44089e-16 D-Ribulose 1,5-bisphosphate [cytosol] + 1.81102 Sedoheptulose 1,7-bisphosphate [cytosol] + 3150.01 L-Serine [cytosol] + 4.08562e-14 Spermidine [periplasm] + 882 Succinate [cytosol] + 22.041 Sucrose C12H22O11 [extracellular space] + 4.22773e-13 Oxidized thioredoxin [cytosol] + 1.33227e-15 Uracil [cytosol] + 1.13687e-13 Urea CH4N2O [cytosol] + 0.666667 Urea CH4N2O [extracellular space] + 1.76173 Zinc [periplasm] -> 8.88178e-16 3-Phospho-D-glycerate [cytosol] + 1.76173 ADP C10H12N5O10P2 [cytosol] + 4.44089e-16 2-Oxoglutarate [cytosol] + L-Arginine [cytosol] + L-Aspartate [cytosol] + 1.13243e-13 CO2 [cytosol] + 882 Fumarate [cytosol] + 1.42109e-14 (R)-Glycerate [cytosol] + 1.76173 H+ [cytosol] + 1.42109e-14 NAD+ [cytosol] + 4.22773e-13 NADP+ [cytosol] + 3150.01 Ammonium [cytosol] + 3.57275 Phosphate [cytosol] + 1.33227e-15 Diphosphate [cytosol] + 882 Plastoquinol [thylakoid lumen] + Cyanophycin (multi-Larginyl-poli [L--aspartic acid]) polimer (n) [cytosol] + 3150.01 Pyruvate [cytosol] + 1.81102 Sedoheptulose 7-phosphate [cytosol] + 4.08562e-14 Spermidine [cytosol] + 22.041 Sucrose C12H22O11 [periplasm] + 4.22773e-13 Reduced thioredoxin [cytosol] + 4.44089e-16 L-Tyrosine [cytosol] + 1.33227e-15 UMP C9H11N2O9P [cytosol] + 0.666667 Urea CH4N2O [periplasm] + 1.76173 Zinc [cytosol]. Cyanophycinase, encoded by slr2001 and rbcL and rbcS and glpX and ilvA and frdA and sdhB and slr0600 and mmsB and sll0480 and upp and ureA and ureB and ureC and ureD and ureE and ureF and ureG and slr0798 and slr2044 and slr2045 and zntC.
Subsystem: cyanophycin metabolism

- CO2 [periplasm] + H2O [cytosol] + 3 H+ [cytosol] + NADPH [cytosol] + Plastoquinone [periplasm] -> 3 H+ [periplasm] + Bicarbonate [cytosol] + NADP+ [cytosol] + Plastoquinol [periplasm]. Active co2 transporter facilitator (periplasm), encoded by hoxF and hoxU and ndhA and ndhB and ndhC and ndhD and ndhE and ndhF and ndhG and ndhH and ndhI and ndhJ and sll1220 and sll1262 and sll8031 and slr1302 and slr1623.
- CO2 [periplasm] + H2O [cytosol] + 3 H+ [cytosol] + NADPH [cytosol] + Plastoquinone [thylakoid lumen] -> 3 H+ [thylakoid lumen] + Bicarbonate [cytosol] + NADP+ [cytosol] + Plastoquinol [thylakoid lumen]. Active co2 transporter facilitator (tilacoide), encoded by hoxF and hoxU and ndhA and ndhB and ndhC and ndhD3 and ndhE and ndhF and ndhG and ndhH and ndhI and ndhJ and sll1220 and sll1262 and sll1734 and sll1735 and sll8031 and slr1623.
Subsystem: Transport

- 1-hydroxy-2-methyl-2-(E)-butenyl 4-diphosphate + H+ + NADPH -> H2O + Isopentenyl diphosphate + NADP+ in the cytosol. 1-hydroxy-2-methyl-2-(E)-butenyl 4-diphosphate reductase (ipdp) (EC 1.17.1.2), encoded by slr0348.
- 4.44089e-14 2-Hydroxy-3-oxopropanoate [cytosol] + 1.18963e-13 3-(4-Hydroxyphenyl)pyruvate [cytosol] + 2.29286 ATP C10H12N5O13P3 [cytosol] + 1.18963e-13 L-Glutamate [cytosol] + 1-hydroxy-2-methyl-2-(E)-butenyl 4-diphosphate [cytosol] + 77.0848 H2O [cytosol] + 114.489 H+ [cytosol] + 1.6 H+ [periplasm] + 4.44089e-14 NADH [cytosol] + 6.81201 NADPH [cytosol] + 7.27596e-12 Plastoquinone [thylakoid lumen] + 2.84217e-14 5-Phospho-alpha-D-ribose 1-diphosphate [cytosol] + 1.47988 D-Ribulose 1,5-bisphosphate [cytosol] + 17.0472 Sedoheptulose 1,7-bisphosphate [cytosol] + 7.10543e-15 L-Serine [cytosol] + 1.6 Spermidine [periplasm] + 7.27596e-12 Succinate [cytosol] + 73.9254 Sucrose C12H22O11 [extracellular space] + 5.81201 Oxidized thioredoxin [cytosol] + 2.84217e-14 Uracil [cytosol] + 57.2648 Urea CH4N2O [cytosol] + 0.214286 Urea CH4N2O [extracellular space] + 2.29286 Zinc [periplasm] -> 2.95976 3-Phospho-D-glycerate [cytosol] + 2.29286 ADP C10H12N5O10P2 [cytosol] + 1.18963e-13 2-Oxoglutarate [cytosol] + 55.7849 CO2 [cytosol] + Dimethylallyl diphosphate [cytosol] + 7.27596e-12 Fumarate [cytosol] + 4.44089e-14 (R)-Glycerate [cytosol] + 4.44089e-14 NAD+ [cytosol] + 6.81201 NADP+ [cytosol] + 114.53 Ammonium [cytosol] + 19.3401 Phosphate [cytosol] + 2.84217e-14 Diphosphate [cytosol] + 7.27596e-12 Plastoquinol [thylakoid lumen] + 7.10543e-15 Pyruvate [cytosol] + 17.0472 Sedoheptulose 7-phosphate [cytosol] + 1.6 Spermidine [cytosol] + 73.9254 Sucrose C12H22O11 [periplasm] + 5.81201 Reduced thioredoxin [cytosol] + 1.18963e-13 L-Tyrosine [cytosol] + 2.84217e-14 UMP C9H11N2O9P [cytosol] + 0.214286 Urea CH4N2O [periplasm] + 2.29286 Zinc [cytosol]. 1-hydroxy-2-methyl-2-(E)-butenyl 4-diphosphate reductase (dmpp) (EC 1.17.1.2), encoded by slr0348 and rbcL and rbcS and glpX and ilvA and frdA and sdhB and slr0600 and mmsB and sll0480 and upp and ureA and ureB and ureC and ureD and ureE and ureF and ureG and slr0798 and slr2044 and slr2045 and zntC.
Subsystem: Terpenoid backbone biosynthesis

- 4-Methyl-2-oxopentanoate + L-Glutamate -> 2-Oxoglutarate + L-Leucine in the cytosol. Leucine transaminase (irreversible) (EC 2.6.1.42, 2.6.1.6, 2.6.1.67), encoded by ilvE.
- 2-Oxoglutarate + L-Leucine <-> 4-Methyl-2-oxopentanoate + L-Glutamate in the cytosol. Leucine transaminase (EC 2.6.1.42, 2.6.1.6, 2.6.1.67), encoded by ilvE.
Subsystem: Valine, leucine, and isoleucine metabolism

- CoA + NAD+ + Pyruvate -> Acetyl-CoA + CO2 + NADH in the cytosol. Pyruvate dehydrogenase (lipoamide) (EC 1.2.4.1), encoded by pdhB and odhB and phdD.
Subsystem: Gluconeogenesis

- CO2 + H2O <-> H+ + Bicarbonate in the cytosol. HCO3 equilibration reaction (EC 4.2.1.1), encoded by icfA.
Subsystem: Butanoate metabolism

- 13.5612 2-Hydroxy-3-oxopropanoate [cytosol] + 3.8683e-14 3-(4-Hydroxyphenyl)pyruvate [cytosol] + 0.750022 ATP C10H12N5O13P3 [cytosol] + CTP C9H12N3O14P3 [cytosol] + 3.8683e-14 L-Glutamate [cytosol] + 18.7973 H2O [cytosol] + 25.4352 H+ [cytosol] + 1.43885e-13 H+ [periplasm] + 13.5612 NADH [cytosol] + 11.624 NADPH [cytosol] + 242 Plastoquinone [thylakoid lumen] + 4.18124 5-Phospho-alpha-D-ribose 1-diphosphate [cytosol] + 7.10543e-15 D-Ribulose 1,5-bisphosphate [cytosol] + 17.0472 Sedoheptulose 1,7-bisphosphate [cytosol] + 2.50466e-13 L-Serine [cytosol] + 1.43885e-13 Spermidine [periplasm] + 242 Succinate [cytosol] + 52.0746 Sucrose C12H22O11 [extracellular space] + 11.624 Oxidized thioredoxin [cytosol] + 4.18124 Uracil [cytosol] + 3.90799e-14 Urea CH4N2O [cytosol] + 0.261905 Urea CH4N2O [extracellular space] + 0.750022 Zinc [periplasm] -> 1.42109e-14 3-Phospho-D-glycerate [cytosol] + 0.750022 ADP C10H12N5O10P2 [cytosol] + 3.8683e-14 2-Oxoglutarate [cytosol] + 3.19744e-14 CO2 [cytosol] + 242 Fumarate [cytosol] + 13.5612 (R)-Glycerate [cytosol] + 13.5612 NAD+ [cytosol] + 11.624 NADP+ [cytosol] + 1 Ammonium [cytosol] + 17.7973 Phosphate [cytosol] + 4.18124 Diphosphate [cytosol] + 242 Plastoquinol [thylakoid lumen] + 2.50466e-13 Pyruvate [cytosol] + 17.0472 Sedoheptulose 7-phosphate [cytosol] + 1.43885e-13 Spermidine [cytosol] + 52.0746 Sucrose C12H22O11 [periplasm] + 11.624 Reduced thioredoxin [cytosol] + 3.8683e-14 L-Tyrosine [cytosol] + 4.18124 UMP C9H11N2O9P [cytosol] + 0.261905 Urea CH4N2O [periplasm] + UTP C9H11N2O15P3 [cytosol] + 0.750022 Zinc [cytosol]. DCTP deaminase (EC 3.5.4.13), encoded by sll1258 and rbcL and rbcS and glpX and ilvA and frdA and sdhB and slr0600 and mmsB and sll0480 and upp and ureA and ureB and ureC and ureD and ureE and ureF and ureG and slr0798 and slr2044 and slr2045 and zntC.
Subsystem: Pyrimidine metabolism

- 3.83693e-13 2-Hydroxy-3-oxopropanoate [cytosol] + 4.44089e-16 3-(4-Hydroxyphenyl)pyruvate [cytosol] + Acetyl-CoA [cytosol] + 0.18658 L-Aspartate [cytosol] + 5.1868 ATP C10H12N5O13P3 [cytosol] + Calcium [periplasm] + Co2+ [periplasm] + 0.18658 L-Glutamine [cytosol] + GMP C10H12N5O8P [cytosol] + 20.4882 H2O [cytosol] + 24.3688 H+ [cytosol] + 2.8777e-13 H+ [periplasm] + Malonyl-[acyl-carrier protein] [cytosol] + 3.83693e-13 NADH [cytosol] + 2.90601 NADPH [cytosol] + 1 O2 [cytosol] + 1.59406e-08 Plastoquinone [periplasm] + 42.375 Plastoquinone [thylakoid lumen] + 2 5-Phospho-alpha-D-ribose 1-diphosphate [cytosol] + 3.23842 D-Ribulose 1,5-bisphosphate [cytosol] + 0.0002233 Riboflavin C17H20N4O6 [cytosol] + 2.33755e-07 Sedoheptulose 1,7-bisphosphate [cytosol] + 15.6208 L-Serine [cytosol] + 2.8777e-13 Spermidine [periplasm] + 42.375 Succinate [cytosol] + 143.391 Sucrose C12H22O11 [extracellular space] + 2.90601 Oxidized thioredoxin [cytosol] + 2 Uracil [cytosol] + 15.0632 Urea CH4N2O [cytosol] + 0.333333 Urea CH4N2O [extracellular space] + 1 Zinc [periplasm] <-> 1 2-Phosphoglycolate [cytosol] + 5.47684 3-Phospho-D-glycerate [cytosol] + Acetoacetyl-ACP [cytosol] + 5.00022 ADP C10H12N5O10P2 [cytosol] + 4.44089e-16 2-Oxoglutarate [cytosol] + 0.18658 AMP C10H12N5O7P [cytosol] + 0.18658 L-Asparagine [cytosol] + Calcium [cytosol] + 13.8248 CO2 [cytosol] + CoA [cytosol] + Co2+ [cytosol] + 0.0002233 FMN C17H19N4O9P [cytosol] + 42.375 Fumarate [cytosol] + GDP C10H12N5O11P2 [cytosol] + 0.18658 L-Glutamate [cytosol] + 3.83693e-13 (R)-Glycerate [cytosol] + 3.83693e-13 NAD+ [cytosol] + 2.90601 NADP+ [cytosol] + 45.7473 Ammonium [cytosol] + 3 Phosphate [cytosol] + 2.18658 Diphosphate [cytosol] + 1.59406e-08 Plastoquinol [periplasm] + 42.375 Plastoquinol [thylakoid lumen] + 15.6208 Pyruvate [cytosol] + 2.33755e-07 Sedoheptulose 7-phosphate [cytosol] + 2.8777e-13 Spermidine [cytosol] + 2.78285e-07 Sucrose C12H22O11 [cytosol] + 143.391 Sucrose C12H22O11 [periplasm] + 2.90601 Reduced thioredoxin [cytosol] + 4.44089e-16 L-Tyrosine [cytosol] + UDP C9H11N2O12P2 [cytosol] + 1 UMP C9H11N2O9P [cytosol] + 0.333333 Urea CH4N2O [periplasm] + 1 Zinc [cytosol]. Acetyl-CoA ACP transacylase (EC 2.3.1.-, 2.3.1.179, 2.3.1.180), encoded by fabF and pma1 and cbiM and sll0384 and sll0385 and gmk and fabH and rbcL and rbcS and slr1882 and rbcL and rbcS and glpX and ilvA and frdA and sdhB and frdA and sdhB and ggtA and slr0529 and slr0530 and slr0531 and slr0600 and mmsB and sll0480 and panC_kcy and upp and ureA and ureB and ureC and ureD and ureE and ureF and ureG and slr0798 and slr2044 and slr2045 and zntC.
- Acetyl-CoA + H+ + Malonyl-[acyl-carrier protein] -> Acetoacetyl-ACP + CO2 + CoA in the cytosol. Beta-ketoacyl-ACP synthase (2) (EC 2.3.1.180), encoded by fabF.
Subsystem: Membrane Lipid Metabolism